Achromobacter xylosoxidans GCA_000967095.1 (cristalzucsd/Achromobacter_xylosoxidans): Cofactor and Prosthetic Group Biosynthesis (part 2 of 2)
Organism: Achromobacter xylosoxidans
189 reactions and 156 genes.
The model file names no subsystems; reactions are grouped by the subsystem or pathway that their identifiers have in BiGG, VMH, KEGG or MetaCyc, so a group may be only a fragment of its pathway.

- H+ + H2O + 2,5-Diamino-6-(ribosylamino)-4-(3H)-pyrimidinone 5'-phosphate -> 5-Amino-6-(5'-phosphoribosylamino)uracil + Ammonium in the cytoplasm. Diaminohydroxyphosphoribosylaminopryrimidine deaminase (25drapp) (EC 3.5.4.26), encoded by G_CCH05469__46__1. Rhea 21871, 21869; KEGG R03459; MetaNetX MNXR97435.
- H+ + 5-Amino-6-(5'-phosphoribosylamino)uracil + NADPH -> NADP+ + 5-Amino-6-(5'-phosphoribitylamino)uracil in the cytoplasm. 5-amino-6-(5-phosphoribosylamino)uracil reductase (EC 1.1.1.193), encoded by G_CCH05469__46__1. Rhea 17848, 17846; KEGG R03458; MetaNetX MNXR95898.
- H2O + 5-Amino-6-(5'-phosphoribitylamino)uracil -> Phosphate + 4-(1-D-Ribitylamino)-5-aminouracil in the cytoplasm. Pyrimidine phosphatase (EC 3.1.3.104, 3.1.3.-), no gene assigned. Rhea 25197, 25200; KEGG R07280; MetaNetX MNXR96145.
- Chorismate + L-Glutamine -> L-Glutamate + 4-amino-4-deoxychorismate in the cytoplasm. 4-amino-4-deoxychorismate synthase (EC 2.6.1.85), encoded by G_CCH05797__46__1 and (G_CCH05165__46__1 or G_CCH05165__46__1). Rhea 11672, 11675; KEGG R01716; MetaNetX MNXR95440.
- 4-amino-4-deoxychorismate -> H+ + Pyruvate + 4-Aminobenzoate in the cytoplasm. 4-aminobenzoate synthase (EC 4.1.3.38), encoded by G_CCH05166__46__1. Rhea 16201, 16203; KEGG R05553; MetaNetX MNXR95436.
- 6-hydroxymethyl-dihydropterin pyrophosphate + 4-Aminobenzoate -> Diphosphate + Dihydropteroate in the cytoplasm. Dihydropteroate synthase (EC 2.5.1.15), encoded by G_CCH07526__46__1. Rhea 19950, 19949; KEGG R03067; MetaNetX MNXR140085.
- ATP + L-Glutamate + Dihydropteroate -> H+ + ADP + Phosphate + 7,8-Dihydrofolate in the cytoplasm. Dihydrofolate synthase (EC 6.3.2.12, 6.3.2.17), encoded by G_CCH08256__46__1. Rhea 23585, 23587; KEGG R02237; MetaNetX MNXR140043.
- H+ + NADPH + 7,8-Dihydrofolate <-> 5,6,7,8-Tetrahydrofolate + NADP+ in the cytoplasm. Dihydrofolate reductase (EC 1.5.1.3), encoded by G_CCH06901__46__1. Rhea 15010, 15009; KEGG R00939; MetaNetX MNXR97401.
- H2O + 4-aminobenzoyl-glutamate <-> L-Glutamate + 4-Aminobenzoate in the cytoplasm. P-aminobenzoyl-glutamate hydrolase, encoded by G_CCH04276__46__1.
- ATP + L-Glutamate + TRNA (Glu) -> L-Glutamyl-tRNA(Glu) + Diphosphate + AMP in the cytoplasm. Glutamyl-tRNA synthetase (EC 6.1.1.17, 6.1.1.24), encoded by G_CCH05498__46__1. KEGG R05578; MetaNetX MNXR100295.
- H+ + L-Glutamyl-tRNA(Glu) + NADPH -> L-Glutamate 1-semialdehyde + NADP+ + TRNA (Glu) in the cytoplasm. Glutamyl-tRNA reductase (EC 1.2.1.70), encoded by G_CCH06596__46__1. KEGG R04109; MetaNetX MNXR100294.
- L-Glutamate 1-semialdehyde <-> 5-Amino-4-oxopentanoate in the cytoplasm. Glutamate-1-semialdehyde aminotransferase (EC 5.4.3.8), encoded by G_CCH05551__46__1. Rhea 14265, 14267; KEGG R02272; MetaNetX MNXR99850.
- 2 5-Amino-4-oxopentanoate -> H+ + 2 H2O + Porphobilinogen in the cytoplasm. Porphobilinogen synthase (EC 4.2.1.24), encoded by G_CCH06284__46__1. Rhea 24064, 24066; KEGG R00036; MetaNetX MNXR103095.
- H2O + 4 Porphobilinogen -> 4 Ammonium + Hydroxymethylbilane in the cytoplasm. Hydroxymethylbilane synthase (EC 2.5.1.61, 4.3.1.8), encoded by G_CCH04206__46__1. Rhea 13187, 13186; KEGG R00084; MetaNetX MNXR100658.
- Hydroxymethylbilane -> Uroporphyrinogen III + H2O in the cytoplasm. Uroporphyrinogen-III synthase (EC 4.2.1.75), encoded by G_CCH04205__46__1. Rhea 18966, 18968; KEGG R03165; MetaNetX MNXR105139.
- 4 H+ + Uroporphyrinogen III -> Coproporphyrinogen III + 4 CO2 in the cytoplasm. Uroporphyrinogen decarboxylase (uroporphyrinogen III) (EC 4.1.1.37), encoded by G_CCH05763__46__1. Rhea 19868, 19865; KEGG R03197; MetaNetX MNXR105140.
- 2 S-Adenosyl-L-methionine + Coproporphyrinogen III -> 2 L-Methionine + 2 5'-Deoxyadenosine + Protoporphyrinogen IX + 2 CO2 in the cytoplasm. Oxygen Independent coproporphyrinogen-III oxidase (EC 1.3.98.3, 1.3.99.22), encoded by G_CCH07832__46__1. Rhea 15425, 15427; KEGG R06895; MetaNetX MNXR96881.
- 1.5 O2 + Protoporphyrinogen IX -> Protoporphyrin + 3 H2O in the cytoplasm. Protoporphyrinogen oxidase (aerobic) (EC 1.3.3.4), encoded by G_CCH09625__46__1. MetaNetX MNXR103128.
- 3 Fumarate + Protoporphyrinogen IX -> Protoporphyrin + 3 Succinate in the cytoplasm. Protoporphyrinogen oxidase (anaerobic) (EC 1.3.3.4), no gene assigned. MetaNetX MNXR103130.
- 2 H+ + O2 + Coproporphyrinogen III -> 2 H2O + Protoporphyrinogen IX + 2 CO2 in the cytoplasm. Coproporphyrinogen oxidase (O2 required) (EC 1.3.3.3), encoded by G_CCH07637__46__1. Rhea 18257, 18258; KEGG R03220; MetaNetX MNXR96880.
- 2 S-Adenosyl-L-methionine + Uroporphyrinogen III -> H+ + Dihydrosirohydrochlorin + 2 S-Adenosyl-L-homocysteine in the cytoplasm. Uroporphyrinogen methyltransferase (EC 2.1.1.107), encoded by G_CCH07372__46__1 or G_CCH04204__46__1. Rhea 32462, 32461; KEGG R03194; MetaNetX MNXR105137.
- NAD+ + Dihydrosirohydrochlorin -> H+ + Sirohydrochlorin + NADH in the cytoplasm. Sirohydrochlorin dehydrogenase (NAD) (EC 1.3.1.76), encoded by G_CCH07372__46__1. Rhea 15613, 15614; KEGG R03947; MetaNetX MNXR104373.
- 2-Oxo-3-hydroxy-4-phosphobutanoate + L-Glutamate <-> 2-Oxoglutarate + O-Phospho-4-hydroxy-L-threonine in the cytoplasm. O-Phospho-4-hydroxy-L-threonine:2-oxoglutarate aminotransferase (EC 2.6.1.52), encoded by G_CCH04357__46__1. Rhea 16576, 16575; KEGG R05085; MetaNetX MNXR102169.
- L-Cysteine + ATP + L-Glutamate -> H+ + ADP + Phosphate + Gamma-L-Glutamyl-L-cysteine in the cytoplasm. Gamma-glutamylcysteine synthetase (EC 6.3.2.2), encoded by G_CCH05694__46__1. Rhea 13285, 13287; KEGG R00894; MetaNetX MNXR100074.
- ATP + Glycine + Gamma-L-Glutamyl-L-cysteine -> H+ + Reduced glutathione + ADP + Phosphate in the cytoplasm. Glutathione synthetase (EC 6.3.2.3), encoded by G_CCH07837__46__1. Rhea 13558, 13557; KEGG R00497; MetaNetX MNXR100450.
- H+ + NADH + FAD -> FADH2 + NAD+ in the cytoplasm. FAD reductase (EC 1.5.1.37, 1.5.1.36, 1.5.1.45), encoded by G_CCH07680__46__1. Rhea 30150, 30149; KEGG R09748; MetaNetX MNXR99215.
- ATP + GTP -> H+ + Guanosine 3'-diphosphate 5'-triphosphate + AMP in the cytoplasm. GTP diphosphokinase (EC 2.7.6.5), encoded by G_CCH04533__46__1. Rhea 22091, 22089; KEGG R00429; MetaNetX MNXR100457.
- Guanosine 3'-diphosphate 5'-triphosphate + H2O -> H+ + Phosphate + Guanosine 3',5'-bis(diphosphate) in the cytoplasm. Guanosine-5'-triphosphate,3'-diphosphate diphosphatase (EC 3.6.1.40, 3.6.1.11), encoded by G_CCH07529__46__1 or G_CCH07529__46__1. Rhea 13074, 13073; KEGG R03409; MetaNetX MNXR100099.
- H2O + Guanosine 3',5'-bis(diphosphate) -> GDP + Diphosphate in the cytoplasm. Guanosine-3',5'-bis(diphosphate) 3'-diphosphatase (EC 3.1.7.2), encoded by G_CCH08465__46__1. Rhea 14254, 14255; KEGG R00336; MetaNetX MNXR103109.
- Guanosine 3'-diphosphate 5'-triphosphate + H2O -> Diphosphate + GTP in the cytoplasm. Guanosine 3'-diphosphate 5'-triphosphate 3'-diphosphatase (EC 3.1.7.2), encoded by G_CCH08465__46__1. Rhea 33058, 33057; MetaNetX MNXR100094.
- Apoprotein + CoA -> H+ + Adenosine 3',5'-bisphosphate + Acyl carrier protein in the cytoplasm. Acyl-carrier protein synthase (EC 2.7.8.7), encoded by G_CCH10299__46__1. MetaNetX MNXR95403.
- H+ + L-Aspartate -> Beta-Alanine + CO2 in the cytoplasm. Aspartate 1-decarboxylase (EC 4.1.1.15, 4.1.1.11), encoded by G_CCH07679__46__1. Rhea 19500, 19499; KEGG R00489; MetaNetX MNXR96077.
- Beta-Alanine + ATP + (R)-Pantoate -> H+ + (R)-Pantothenate + Diphosphate + AMP in the cytoplasm. Pantothenate synthase (EC 6.3.2.1), encoded by G_CCH05601__46__1. Rhea 10914, 10913; KEGG R02473; MetaNetX MNXR102345.
- (R)-Pantothenate + ATP -> H+ + ADP + D-4'-Phosphopantothenate in the cytoplasm. Pantothenate kinase (EC 2.7.1.33), encoded by G_CCH06351__46__1. Rhea 16376, 16375; KEGG R03018; MetaNetX MNXR103050.
- CTP + L-Cysteine + D-4'-Phosphopantothenate -> H+ + Diphosphate + CMP + N-((R)-4-Phosphopantothenoyl)-L-cysteine in the cytoplasm. Phosphopantothenate-cysteine ligase (EC 6.3.2.5), encoded by G_CCH09534__46__1. Rhea 19399, 19400; KEGG R04231; MetaNetX MNXR103119.
- H+ + N-((R)-4-Phosphopantothenoyl)-L-cysteine -> Pantetheine 4'-phosphate + CO2 in the cytoplasm. Phosphopantothenoylcysteine decarboxylase (EC 4.1.1.36), encoded by G_CCH09534__46__1. Rhea 16793, 16796; KEGG R03269; MetaNetX MNXR103098.
- H+ + Pantetheine 4'-phosphate + ATP -> Diphosphate + Dephospho-CoA in the cytoplasm. Pantetheine-phosphate adenylyltransferase (EC 2.7.7.3), encoded by G_CCH06969__46__1. Rhea 19803, 19802; KEGG R03035; MetaNetX MNXR95892.
- ATP + Dephospho-CoA -> H+ + ADP + CoA in the cytoplasm. Dephospho-CoA kinase (EC 2.7.1.24), encoded by G_CCH05597__46__1. Rhea 18248, 18245; KEGG R00130; MetaNetX MNXR97762.
- Ammonium + ATP + Deamino-NAD+ -> H+ + NAD+ + Diphosphate + AMP in the cytoplasm. NAD synthase (nh3) (EC 6.3.5.1, 6.3.1.5), encoded by G_CCH08131__46__1. Rhea 21188, 21190; KEGG R00189; MetaNetX MNXR101897.
- ATP + Adenosyl cobinamide -> H+ + ADP + Adenosyl cobinamide phosphate in the cytoplasm. Adenosyl cobinamide kinase (EC 2.7.1.156), encoded by G_CCH06296__46__1. KEGG R05221; MetaNetX MNXR95465.
- 1-deoxy-D-xylulose + ATP -> H+ + ADP + 1-deoxy-D-xylulose 5-phosphate in the cytoplasm. 1-Deoxy-D-xylulose kinase (EC 2.7.1), encoded by G_CCH05605__46__1. Rhea 27991, 27990; MetaNetX MNXR97832.
- ATP + Thiamin -> H+ + ADP + Thiamin monophosphate in the cytoplasm. Thiamine kinase (EC 2.7.1.89), encoded by G_CCH05549__46__1 or G_CCH06426__46__1. MetaNetX MNXR138875.
- H2O + GTP -> H+ + 2-Amino-4-hydroxy-6-(erythro-1,2,3-trihydroxypropyl)dihydropteridine triphosphate + Formate in the cytoplasm. GTP cyclohydrolase I (EC 3.5.4.16), encoded by G_CCH04251__46__1 or G_CCH04251__46__1 or G_CCH08919__46__1. Rhea 17476, 17473; KEGG R00424; MetaNetX MNXR100453.
- H2O + 2-Amino-4-hydroxy-6-(erythro-1,2,3-trihydroxypropyl)dihydropteridine triphosphate -> H+ + Dihydroneopterin monophosphate + Diphosphate in the cytoplasm. Dihydroneopterin triphosphate pyrophosphatase (EC 3.6.1.67), encoded by G_CCH05582__46__1. Rhea 25302, 25305; KEGG R04638; MetaNetX MNXR97680.
- Dihydroneopterin monophosphate + H2O -> Phosphate + Dihydroneopterin in the cytoplasm. Dihydroneopterin monophosphate dephosphorylase (EC 3.6.1.-), no gene assigned. Rhea 25308, 25309; KEGG R04621; MetaNetX MNXR126238.
- Dihydroneopterin <-> Dihydromonapterin in the cytoplasm. Dihydroneopterin epimerase, encoded by G_CCH05787__46__1. MetaNetX MNXR138236.
- Dihydroneopterin <-> 6-hydroxymethyl dihydropterin + Glycolaldehyde in the cytoplasm. Dihydroneopterin aldolase reversible (EC 4.1.2.25), encoded by G_CCH05787__46__1. Rhea 10541, 10540; KEGG R03504; MetaNetX MNXR125603.
- ATP + 6-hydroxymethyl dihydropterin -> H+ + 6-hydroxymethyl-dihydropterin pyrophosphate + AMP in the cytoplasm. 6-hydroxymethyl-dihydropterin pyrophosphokinase (EC 2.7.6.3), encoded by G_CCH05215__46__1. Rhea 11413, 11412; KEGG R03503; MetaNetX MNXR100694.
- H2O + 2-Amino-4-hydroxy-6-(erythro-1,2,3-trihydroxypropyl)dihydropteridine triphosphate -> H+ + Inorganic triphosphate + 6-carboxy-5,6,7,8-tetrahydropterin + Acetaldehyde in the cytoplasm. 6-carboxy-5,6,7,8-tetrahydropterin synthase (EC 4.1.2.50), encoded by G_CCH08947__46__1. Rhea 27969, 27968; KEGG R09959; MetaNetX MNXR95095.
- ATP + GDP -> H+ + Guanosine 3',5'-bis(diphosphate) + AMP in the cytoplasm. GDP diphosphokinase (EC 2.7.6.5), encoded by G_CCH04533__46__1. Rhea 28098, 28101; MetaNetX MNXR100088.
- NADP+ + H2O -> NAD+ + Phosphate in the cytoplasm. NADP phosphatase (EC 3.1.3.2, 3.1.3.-, 3.1.3.1), encoded by G_CCH10083__46__1. Rhea 28050, 28052; KEGG R00118; MetaNetX MNXR101798.
- NAD+ + D-Erythrose 4-phosphate + H2O <-> 2 H+ + NADH + 4-Phospho-D-erythronate in the cytoplasm. Erythrose 4-phosphate dehydrogenase (EC 1.2.1.72), encoded by G_CCH07394__46__1. Rhea 12058, 12057; KEGG R01825; MetaNetX MNXR97842.
- NAD+ + 4-Phospho-D-erythronate <-> H+ + 2-Oxo-3-hydroxy-4-phosphobutanoate + NADH in the cytoplasm. Erythronate 4-phosphate (4per) dehydrogenase (EC 1.1.1.290), encoded by G_CCH06146__46__1 or G_CCH05789__46__1 or G_CCH05686__46__1 or G_CCH05668__46__1 or G_CCH05347__46__1 or G_CCH07977__46__1 or G_CCH08586__46__1 or G_CCH09231__46__1 or G_CCH09608__46__1 or G_CCH09669__46__1. Rhea 18831, 18830; KEGG R04210; MetaNetX MNXR102495.
- H+ + NADPH + FAD -> FADH2 + NADP+ in the cytoplasm. FAD reductase (EC 1.5.1.45, 1.5.1.30), encoded by G_CCH07469__46__1. Rhea 30154, 30151; KEGG R09520; MetaNetX MNXR99216.
- H2O + Reduced glutathione -> Cys Gly + L-Glutamate in the periplasm. Glutathione hydralase (periplasmic) (EC 3.4.19.13), encoded by G_CCH05199__46__1. Rhea 28809, 28808; KEGG R00494; MetaNetX MNXR100136.
- S-Adenosyl-L-methionine + 2-Demethylmenaquinol 8 -> H+ + S-Adenosyl-L-homocysteine + Menaquinol 8 in the cytoplasm. S-adenosylmethione:2-demthylmenaquinole methyltransferase (menaquinone 8) (EC 2.1.1.163), encoded by G_CCH05659__46__1. Rhea 30064, 30063; MetaNetX MNXR95819.
- Ammonium + ATP + 7-deaza-7-carboxyguanine -> 7-cyano-7-carbaguanine + H+ + ADP + Phosphate + H2O in the cytoplasm. 7-cyano-7-carbaguanine synthase (EC 6.3.4.20), encoded by G_CCH06654__46__1. Rhea 27985, 27984; KEGG R09978; MetaNetX MNXR96492.
- 7-cyano-7-carbaguanine + 3 H+ + 2 NADPH -> 7-aminomethyl-7-deazaguanine + 2 NADP+ in the cytoplasm. 7-cyano-7-deazaguanine reductase (EC 1.7.1.13), encoded by G_CCH10291__46__1. Rhea 13410, 13411; KEGG R07605; MetaNetX MNXR96521.
- 4 H+ + SufBCD with bound [4Fe-4S] cluster -> SufBCD scaffold complex + [4Fe-4S] iron-sulfur cluster in the cytoplasm. SUF [4Fe-4S] Transfer, encoded by G_CCH09419__46__1. MetaNetX MNXR104172.
- H+ + Octanoyl-ACP (n-C8:0ACP) -> Octanoate (protein bound) + Acyl carrier protein in the cytoplasm. Lipoyl(octanoyl) transferase, encoded by G_CCH06361__46__1. MetaNetX MNXR101089.
- ATP + Lipoate -> Diphosphate + Lipoyl-AMP in the cytoplasm. Lipoate-ATP adenylate transferase (EC 6.3.1.20, 2.7.7.63), encoded by G_CCH08314__46__1. Rhea 12914, 12915; KEGG R07770; MetaNetX MNXR101081.
- H+ + O-Succinylbenzoyl-CoA -> H2O + 1,4-dihydroxy-2-napthoyl-CoA in the cytoplasm. 1,4-dihydroxy-2-napthoyl-CoA synthase, encoded by G_CCH07960__46__1. MetaNetX MNXR97412.
- H2O + 1,4-dihydroxy-2-napthoyl-CoA -> H+ + 1,4-Dihydroxy-2-naphthoate + CoA in the cytoplasm. 1,4-dihydroxy-2-napthoyl-CoA thioesterase, encoded by G_CCH05355__46__1. MetaNetX MNXR97413.
- L-Tyrosine + S-Adenosyl-L-methionine + NADPH -> H+ + P-Cresol + L-Methionine + 5'-Deoxyadenosine + NADP+ + Dehydroglycine in the cytoplasm. Tyrosine lyase (EC 4.1.99.19), encoded by G_CCH05650__46__1. Rhea 26361, 26363; MetaNetX MNXR104993.
- ATP + 4-Hydroxy-L-threonine -> H+ + ADP + O-Phospho-4-hydroxy-L-threonine in the cytoplasm. 4-Hydroxy-L-threonine kinase (EC 2.7.1), no gene assigned. Rhea 28788, 28790; MetaNetX MNXR95023.
- NAD+ + 5-amino-1-(5-phospho-D-ribosyl)imidazole + H2O -> 3 H+ + 4-Amino-2-methyl-5-phosphomethylpyrimidine + NADH + 2 Formate in the cytoplasm. 4-amino-2-methyl-5-phosphomethylpyrimidine synthetase, encoded by G_CCH06554__46__1. MetaNetX MNXR142626.
- 3-Methyl-2-oxobutanoate + 5,10-Methylenetetrahydrofolate + H2O -> 5,6,7,8-Tetrahydrofolate + 2-Dehydropantoate in the cytoplasm. 3-methyl-2-oxobutanoate hydroxymethyltransferase (EC 2.1.2.11), encoded by G_CCH05894__46__1. Rhea 11824, 11827; KEGG R01226; MetaNetX MNXR101702.
- H+ + 2-Dehydropantoate + NADPH -> NADP+ + (R)-Pantoate in the cytoplasm. 2-dehydropantoate 2-reductase (EC 1.1.1.169), encoded by G_CCH06121__46__1. Rhea 16233, 16234; KEGG R02472; MetaNetX MNXR97779.
- Chorismate -> 4-Hydroxybenzoate + Pyruvate in the cytoplasm. Chorismate pyruvate lyase (EC 4.1.3.40), encoded by G_CCH08165__46__1. Rhea 16508, 16505; KEGG R01302; MetaNetX MNXR96711.
- H+ + L-Serine + ATP <-> Diphosphate + L-seryl-AMP in the cytoplasm. (L-seryl)adenylate synthase, encoded by G_CCH09755__46__1. Rhea 28571, 28573; MetaNetX MNXR104332.
- H+ + NADPH + D-biotin d-sulfoxide -> NADP+ + H2O + Biotin in the cytoplasm. Biotin sulfoxide reductase (EC 1.-.-.-), encoded by G_CCH07118__46__1. Rhea 30538, 30537; KEGG R10127; MetaNetX MNXR96326.
- H+ + NADH + D-biotin d-sulfoxide -> NAD+ + H2O + Biotin in the cytoplasm. Biotin sulfoxide reductase, encoded by G_CCH08001__46__1. Rhea 30534, 30532; MetaNetX MNXR96325.
- S-Adenosyl-L-methionine + Malonyl CoA -> Malonyl-CoA methyl ester + S-Adenosyl-L-homocysteine in the cytoplasm. Malonyl-CoA methyltransferase, encoded by G_CCH10286__46__1. Rhea 34900, 34899; MetaNetX MNXR101337.
- H+ + Malonyl-CoA methyl ester + Malonyl-[acyl-carrier protein] -> 3-Oxo-glutaryl-[acyl-carrier protein] methyl ester + CoA + CO2 in the cytoplasm. 3-Oxo-glutaryl-[ACP] methyl ester synthase, encoded by G_CCH04514__46__1. MetaNetX MNXR102161.
- H+ + 3-Oxo-glutaryl-[acyl-carrier protein] methyl ester + NADPH -> 3-Hydroxyglutaryl-[acyl-carrier protein] methyl ester + NADP+ in the cytoplasm. 3-Oxo-glutaryl-[ACP] methyl ester reductase, encoded by G_CCH04512__46__1. MetaNetX MNXR102160.
- 3-Hydroxyglutaryl-[acyl-carrier protein] methyl ester -> Enoylglutaryl-[acyl-carrier protein] methyl ester + H2O in the cytoplasm. 3-Oxo-glutaryl-[ACP] methyl ester dehydratase (EC 4.2.1.59), encoded by G_CCH07905__46__1 or G_CCH08276__46__1. KEGG R10117; MetaNetX MNXR102159.
- H+ + Enoylglutaryl-[acyl-carrier protein] methyl ester + NADPH -> Glutaryl-[acyl-carrier protein] methyl ester + NADP+ in the cytoplasm. Enoylglutaryl-[ACP] methyl ester reductase (EC 1.3.1.10), encoded by G_CCH07398__46__1. KEGG R10118; MetaNetX MNXR97906.
- H+ + Glutaryl-[acyl-carrier protein] methyl ester + Malonyl-[acyl-carrier protein] -> 3-Oxo-pimeloyl-[acyl-carrier protein] methyl ester + CO2 + Acyl carrier protein in the cytoplasm. 3-Oxo-pimeloyl-[ACP] methyl ester synthase, encoded by G_CCH04510__46__1. MetaNetX MNXR102208.
- H+ + 3-Oxo-pimeloyl-[acyl-carrier protein] methyl ester + NADPH -> 3-Hydroxypimeloyl-[acyl-carrier protein] methyl ester + NADP+ in the cytoplasm. 3-Oxo-pimeloyl-[ACP] methyl ester reductase, encoded by G_CCH04512__46__1. MetaNetX MNXR102207.
- 3-Hydroxypimeloyl-[acyl-carrier protein] methyl ester -> Enoylpimeloyl-[acyl-carrier protein] methyl ester + H2O in the cytoplasm. 3-Oxo-pimeloyl-[ACP] methyl ester dehydratase (EC 4.2.1.59), encoded by G_CCH07905__46__1 or G_CCH08276__46__1. KEGG R10121; MetaNetX MNXR102206.
- H+ + Enoylpimeloyl-[acyl-carrier protein] methyl ester + NADPH -> Pimeloyl-[acyl-carrier protein] methyl ester + NADP+ in the cytoplasm. Enoylpimeloyl-[ACP] methyl ester reductase (EC 1.3.1.10), encoded by G_CCH07398__46__1. KEGG R10122; MetaNetX MNXR97945.
- Pimeloyl-[acyl-carrier protein] methyl ester + H2O -> Pimeloyl-[acyl-carrier protein] + Methanol in the cytoplasm. Pimeloyl-[ACP] methyl ester esterase (EC 3.1.1.85), encoded by G_CCH10285__46__1. KEGG R09725; MetaNetX MNXR103041.
- 2-succinyl-5-enolpyruvyl-6-hydroxy-3-cyclohexene-1-carboxylate -> 2-Succinyl-6-hydroxy-2,4-cyclohexadiene-1-carboxylate + Pyruvate in the cytoplasm. 2-succinyl-6-hydroxy-2,4-cyclohexadiene 1-carboxylate synthase (EC 4.2.99.20), encoded by G_CCH04103__46__1. Rhea 25598, 25600; KEGG R08166; MetaNetX MNXR111742.
- 2-Succinyl-6-hydroxy-2,4-cyclohexadiene-1-carboxylate -> O-Succinylbenzoate + H2O in the cytoplasm. O-succinylbenzoate-CoA synthase (EC 4.2.1.113), encoded by G_CCH08837__46__1. Rhea 10196, 10199; KEGG R04031; MetaNetX MNXR108605.
- NAD+ + H2O -> H+ + ADPribose + Nicotinamide in the cytoplasm. NAD nucleosidase (EC 3.5.1.-, 3.2.2.5, 3.2.2.6), encoded by G_CCH05636__46__1. Rhea 16304, 16302; KEGG R00102; MetaNetX MNXR101888.
- Nicotinamide + H2O -> Ammonium + Nicotinate in the cytoplasm. Nicotinamidase (EC 3.5.1.19), encoded by G_CCH06307__46__1. Rhea 14545, 14547; KEGG R01268; MetaNetX MNXR101977.
- ATP + H2O + 5-Phospho-alpha-D-ribose 1-diphosphate + Nicotinate -> ADP + Phosphate + Diphosphate + Nicotinate D-ribonucleotide in the cytoplasm. Nicotinic acid mononucleotide pyrophosphorylase (EC 6.3.4.21), encoded by G_CCH04537__46__1. Rhea 36164, 36163; KEGG R01724; MetaNetX MNXR101909.
- ATP + 4-Methyl-5-(2-hydroxyethyl)-thiazole -> H+ + ADP + 4-Methyl-5-(2-phosphoethyl)-thiazole in the cytoplasm. Hydroxyethylthiazole kinase (EC 2.7.1.50), encoded by G_CCH09379__46__1. Rhea 24213, 24215; KEGG R04448; MetaNetX MNXR100611.
- L-Aspartate + O2 -> H+ + Hydrogen peroxide + Iminoaspartate in the cytoplasm. L-aspartate oxidase (EC 1.4.3.16), encoded by G_CCH05903__46__1 or G_CCH05903__46__1. Rhea 25879, 25878; KEGG R00481; MetaNetX MNXR96094.
- Dihydroxyacetone phosphate + Iminoaspartate -> Quinolinate + Phosphate + 2 H2O in the cytoplasm. Quinolinate synthase (EC 2.5.1.72), encoded by G_CCH05902__46__1. Rhea 25889, 25891; KEGG R04292; MetaNetX MNXR103400.
- 2 H+ + Quinolinate + 5-Phospho-alpha-D-ribose 1-diphosphate -> Diphosphate + Nicotinate D-ribonucleotide + CO2 in the cytoplasm. Nicotinate-nucleotide diphosphorylase (carboxylating) (EC 2.4.2.19), encoded by G_CCH05410__46__1. Rhea 12735, 12733; KEGG R03348; MetaNetX MNXR101980.
- L-Aspartate + Fumarate -> H+ + Iminoaspartate + Succinate in the cytoplasm. L-aspartate oxidase (EC 1.5.99), encoded by G_CCH05903__46__1 or G_CCH05903__46__1. Rhea 30043, 30045; MetaNetX MNXR96093.
- L-Aspartate + Ubiquinone-8 -> H+ + Ubiquinol-8 + Iminoaspartate in the cytoplasm. L-aspartate oxidase, encoded by G_CCH05903__46__1 or G_CCH05903__46__1. Rhea 28685, 28686; MetaNetX MNXR96091.
- H2O + GTP -> Cyclic pyranopterin monophosphate + Diphosphate in the cytoplasm. Cyclic pyranopterin monophosphate synthase (EC 4.1.99.18), encoded by G_CCH08865__46__1 and G_CCH07338__46__1. MetaNetX MNXR142714.